Reactions with no subsystem in Arcanobacterium haemolyticum DSM 20595
Subsystem of EMBL GEMs Arcanobacterium haemolyticum DSM 20595, a genome-scale metabolic model of Arcanobacterium haemolyticum DSM 20595. It holds 8 reactions and 4 genes.

1. LL-diaminopimelate aminotransferase (DAPNH4T), EC 2.6.1.83
   LL-2,6-Diaminoheptanedioate + 2-Oxoglutarate -> L-Glutamate + H+ + H2O + 2,3,4,5-Tetrahydrodipicolinate  (cytosol)

2. Biomass reaction (Growth)
   0.000215957 10-Formyltetrahydrofolate + 0.497466 L-Alanine + 0.000215957 S-Adenosyl-L-methionine + 0.286451 L-Arginine + 0.233442 L-Asparagine + 0.233442 L-Aspartate + 52.4155 ATP + 0.00504062 Calcium + 0.00504062 Chloride + 0.000557809 CoA + 9.68419e-05 Co2+ + 0.129292 CTP + 0.000686609 Cu2+ + 0.0886878 L-Cysteine + 0.0253397 DATP + 0.0261638 DCTP + 0.0261638 DGTP + 0.0253397 DTTP + 0.000215957 FAD + 0.00650293 Fe2+ + 0.00756142 Fe3+ + 0.254849 L-Glutamine + 0.254849 L-Glutamate + 0.59329 Glycine + 0.208303 GTP + 47.0666 H2O + 0.0917461 L-Histidine + 0.281354 L-Isoleucine + 0.189029 Potassium + 0.436303 L-Leucine + 0.332324 L-Lysine + 0.148832 L-Methionine + 0.00840103 Magnesium + 0.000215957 5,10-Methylenetetrahydrofolate + 0.000669178 Mn2+ + 9.68419e-05 Menaquinol 8 + 0.00177318 NAD+ + 0.000432883 NADP+ + 0.179414 L-Phenylalanine + 0.214074 L-Proline + 0.000215957 Pyridoxal 5'-phosphate + 0.000215957 Riboflavin + 0.208977 L-Serine + 0.004201 Sulfate + 0.000215957 5,6,7,8-Tetrahydrofolate + 0.000215957 Thiamine diphosphate + 0.245675 L-Threonine + 0.0550478 L-Tryptophan + 0.133541 L-Tyrosine + 0.0968419 Undecaprenyl-diphospho-N-acetylmuramoyl-(N-acetylglucosamine)-L-ala-D-glu-meso-2,6-diaminopimeloyl-D-ala-D-ala + 0.139553 UTP + 0.409798 L-Valine + 0.000330231 Zinc -> 52.2462 ADP + 52.2462 H+ + 52.242 Phosphate + 0.749462 Diphosphate  (cytosol)

3. NAD(P)H-flavin oxidoreductase (FLDO), EC 1.5.1.39
   Reduced FMN + NADP+ -> FMN + H+ + NADPH  (cytosol)

4. Nicotinate phosphoribosyltransferase (NCTPPRT)
   Nicotinate D-ribonucleotide + Diphosphate <-> H+ + Nicotinate + 5-Phospho-alpha-D-ribose 1-diphosphate  (cytosol)
   Genes: WP_013170323.1

5. Phosphoglycerate kinase (PGK_1)
   3-Phospho-D-glyceroyl phosphate + ADP <-> 3-Phospho-D-glycerate + ATP  (cytosol)
   Genes: WP_013170105.1

6. Phosphoglycerate mutase (PGM_1), EC 5.4.2.12
   3-Phospho-D-glycerate <-> D-Glycerate 2-phosphate  (cytosol)
   Genes: WP_081440777.1

7. PPGKr, EC 3.1.3.9
   D-Glucose 6-phosphate + H2O -> D-Glucose + Phosphate  (cytosol)
   Genes: WP_013169956.1

8. SCYSSL (SCYSSL_1)
   2 Reduced glutathione + S-Sulfo-L-cysteine <-> L-Cysteine + Oxidized glutathione + H+ + Sulfite  (cytosol)